Glutathione metabolism in Helicobacter pylori Aklavik117
Subsystem of Path2Models BMID000000142149, a genome-scale metabolic model of Helicobacter pylori Aklavik117. It holds 10 reactions and 5 genes.
The model assigns no subsystems; reactions are grouped by the KEGG pathway of their KEGG reaction, so a group may be only a fragment of its pathway. Arrows are two-way because the pipeline did not curate directions.

1. D-glucose-6-phosphate:NADP+ 1-oxidoreductase (MNXR2456_i), EC 1.1.1.49
   H(+) + 6-O-phosphono-D-glucono-1,5-lactone + NADPH <-> NADP(+) + beta-D-glucose 6-phosphate(2-)  (intracellular)
   Genes: HPAKL117_05155

2. Isocitrate:NADP+ oxidoreductase (decarboxylating) (MNXR31729_i), EC 1.1.1.42
   CO(2) + 2-oxoglutarate + NADPH <-> NADP(+) + isocitrate(3-)  (intracellular)
   Genes: HPAKL117_00115

3. S-adenosylmethioninamine:spermidine 3-aminopropyltransferase (MNXR4895_i), EC 2.5.1.16, 2.5.1.22
   H(+) + 5'-S-methyl-5'-thioadenosine + spermine(4+) <-> spermidine(3+) + S-adenosylmethioninaminium  (intracellular)
   Genes: HPAKL117_03990

4. S-adenosylmethioninamine:putrescine 3-aminopropyltransferase (MNXR4892_i), EC 2.5.1.16
   H(+) + spermidine(3+) + 5'-S-methyl-5'-thioadenosine <-> putrescine + S-adenosylmethioninaminium  (intracellular)
   Genes: HPAKL117_03990

5. S-adenosylmethioninamine:cadaverine 3-aminopropyltransferase (MNXR60752_i), EC 2.5.1.16
   H(+) + 5'-S-methyl-5'-thioadenosine + aminopropylcadaverine <-> S-adenosylmethioninaminium + cadaverine  (intracellular)
   Genes: HPAKL117_03990

6. (5-Glutamyl)-peptide:amino-acid 5-glutamyltransferase (MNXR48635_i), EC 2.3.2.2
   H2O + R-S-Glutathione <-> H(+) + R-S-Cysteinylglycine + L-glutamate  (intracellular)
   Genes: HPAKL117_05245

7. R04951 (MNXR15854_i), EC 3.4.11.1, 3.4.11.2, 3.4.11.23, 3.4.13.-
   H2O + R-S-Cysteinylglycine <-> S-alkyl-L-cysteine + glycine  (intracellular)
   Genes: HPAKL117_02690

8. L-cysteinylglycine dipeptidase (MNXR718_i), EC 3.4.11.1, 3.4.11.2, 3.4.11.23, 3.4.13.-, 3.4.13.18, 3.4.13.3
   H2O + L-cysteinylglycine <-> glycine + L-cysteine zwitterion  (intracellular)
   Genes: HPAKL117_02690

9. glutathione gamma-glutamylaminopeptidase (MNXR31648_i), EC 2.3.2.2, 3.4.11.4, 3.4.19.13
   H2O + glutathione <-> L-cysteinylglycine + L-glutamate  (intracellular)
   Genes: HPAKL117_05245

10. glutathione:L-amino-acid 5-glutamyltransferase (MNXR54737_i), EC 2.3.2.2
   H(+) + an L-amino acid + glutathione <-> 5-L-glutamyl amino acid + L-cysteinylglycine  (intracellular)
   Genes: HPAKL117_05245

Genes: HPAKL117_05155, HPAKL117_03990, HPAKL117_05245, HPAKL117_00115, HPAKL117_02690